One subsystem of Gut microbiome atlas model msp_0839, a genome-scale metabolic model of [Clostridium] sp. CAG:964 (metagenomic species pangenome msp_0839): 17 reactions.
The model file names no subsystems; reactions are grouped by the subsystem or pathway that their identifiers have in BiGG, VMH, KEGG or MetaCyc, so a group may be only a fragment of its pathway.

1. NAD+ phosphohydrolase, EC 3.6.1.22, 3.6.1.9
   H2O + NAD => AMP + Nicotinamide ribonucleotide  (cytosol)

2. ATP:nicotinamide-nucleotide adenylyltransferase, EC 2.7.7.1, 2.7.7.18
   ATP + Nicotinamide ribonucleotide <=> NAD + PPi  (cytosol)

3. Nicotinamide-D-ribonucleotide amidohydrolase, EC 3.5.1.42
   H2O + Nicotinamide ribonucleotide => NH3 + Nicotinate ribonucleotide  (cytosol)

4. Nicotinate D-ribonucleotide:pyrophosphate phosphoribosyltransferase, EC 2.4.2.11
   PPi + Nicotinate ribonucleotide <=> H+ + PRPP + Niacin  (cytosol)

5. Nicotinate-nucleotide:pyrophosphate phosphoribosyltransferase, EC 2.4.2.19
   CO2 + PPi + Nicotinate ribonucleotide <=> 2 H+ + PRPP + Quinolinate  (cytosol)

6. Nicotinate D-ribonucleoside:orthophosphate ribosyltransferase, EC 2.4.2.1
   Phosphate + Nicotinate D-ribonucleoside <=> Niacin + Ribose 1-phosphate  (cytosol)

7. N-Ribosylnicotinamide:orthophosphate ribosyltransferase, EC 2.4.2.1
   Phosphate + N-Ribosylnicotinamide <=> Nicotinamide + Ribose 1-phosphate  (cytosol)

8. ATP:nicotinamide-nucleotide adenylyltransferase, EC 2.7.7.1, 2.7.7.18
   ATP + Nicotinate ribonucleotide <=> PPi + Deamido-NAD  (cytosol)

9. Deamido-NAD+:L-glutamine amido-ligase (AMP-forming), EC 6.3.5.1
   H2O + ATP + L-Glutamine + Deamido-NAD => NAD + PPi + AMP + L-Glutamate  (cytosol)

10. Deamino-NAD+ nucleotidohydrolase, EC 3.6.1.9, 3.6.1.22
   H2O + Deamido-NAD => AMP + Nicotinate ribonucleotide  (cytosol)

11. Nicotinate D-ribonucleotide phosphohydrolase, EC 3.1.3.5
   H2O + Nicotinate ribonucleotide => Phosphate + H+ + Nicotinate D-ribonucleoside  (cytosol)

12. Nicotinamide ribonucleotide phosphohydrolase, EC 3.1.3.5
   H2O + Nicotinamide ribonucleotide => Phosphate + H+ + N-Ribosylnicotinamide  (cytosol)

13. ATP:NAD+ 2'-phosphotransferase, EC 2.7.1.23
   ATP + NAD => NADP + ADP  (cytosol)

14. L-aspartate oxidase, EC 1.4.3.16
   O2 + L-Aspartate => H2O2 + H+ + Iminoaspartate  (cytosol)

15. quinolinate synthase, EC 2.5.1.72
   Glycerone-phosphate + Iminoaspartate => 2 H2O + Phosphate + H+ + Quinolinate  (cytosol)

16. nicotinate:NADP+ 6-oxidoreductase (hydroxylating), EC 1.17.1.5
   NADPH + H+ + 6-Hydroxynicotinate => H2O + NADP + Niacin  (cytosol)

17. (S)-2-hydroxymethylglutarate:NAD+ oxidoreductase, EC 1.1.1.291
   NADH + H+ + 2-Formylglutarate <=> NAD + (S)-2-(Hydroxymethyl)glutarate  (cytosol)

Subsystem: Nicotinate and nicotinamide metabolism